1349.244 (emmamglass/Bacterial_Pathogens_GENRE_Database): Glycerophospholipid metabolism
Organism: Streptococcus uberis
13 reactions and 11 genes.
The model file names no subsystems; reactions are grouped by the subsystem or pathway that their identifiers have in BiGG, VMH, KEGG or MetaCyc, so a group may be only a fragment of its pathway.
Gene identifiers with a prefix, such as sub:SUB0740, appear to be sequence matches in KEGG and can belong to other species.

1. Glycerophosphodiester phosphodiesterase (Glycerophosphoethanolamine), EC 3.1.4.2, 3.1.4.46
   Glycerophosphoethanolamine + H2O => Glycerol-3-phosphate + Aminoethanol + H+  (cytosol)
   Genes: sub:SUB0740 or sub:SUB0616

2. Glycerol-3-Phosphate Oxidase, EC 1.1.3.21
   O2 + Glycerol-3-phosphate => H2O2 + Glycerone-phosphate  (cytosol)
   Genes: sub:SUB1432

3. 1.1.1.8-RXN, EC 1.1.1.94
   NAD + Glycerol-3-phosphate <=> NADH + H+ + Glycerone-phosphate  (cytosol)
   Genes: sub:SUB1691

4. Glycerol-3-Phosphate Dehydrogenase (Nad(P)+)-(Nadp), EC 1.1.1.94
   NADP + Glycerol-3-phosphate <=> NADPH + H+ + Glycerone-phosphate  (cytosol)
   Genes: sub:SUB1691

5. CDPdiacylglycerol:sn-glycerol-3-phosphate 3-phosphatidyltransferase, EC 2.7.8.5
   CDP-diacylglycerol + Glycerol-3-phosphate <=> CMP + H+ + Phosphatidylglycerophosphate  (cytosol)
   Genes: sub:SUB1855

6. Phosphatidylglycerophosphate phosphohydrolase, EC 3.1.3.27
   Phosphatidylglycerophosphate + H2O <=> Phosphatidylglycerol + Phosphate  (cytosol)
   Genes: bpu:BPUM_2891

7. cardiolipin synthase, EC 2.7.8.-
   2 Phosphatidylglycerol <=> Cardiolipin + Glycerol  (cytosol)
   Genes: sub:SUB0940 or xph:XppCFBP6546_13635

8. CTP:sn-glycerol-3-phosphate cytidylyltransferase, EC 2.7.7.39
   CTP + Glycerol-3-phosphate <=> CDPglycerol + PPi  (cytosol)

9. Phosphatidylethanolamine phosphatidohydrolase, EC 3.1.4.4
   Phosphatidylethanolamine + H2O <=> H+ + Aminoethanol + 1,2-diacyl-sn-glycerol 3-phosphate  (cytosol)
   Genes: fsi:Flexsi_0525

10. Phosphatidylcholine phosphatidohydrolase, EC 3.1.4.4
   Lecithin + H2O <=> H+ + Choline + 1,2-diacyl-sn-glycerol 3-phosphate  (cytosol)
   Genes: fsi:Flexsi_0525

11. CTP:phosphatidate cytidyltransferase, EC 2.7.7.41
   CTP + 1,2-diacyl-sn-glycerol 3-phosphate <=> PPi + CDP-diacylglycerol  (cytosol)
   Genes: sub:SUB0253

12. Sn-Glycero-3-Phosphocholine Glycerophosphohydrolase, EC 3.1.4.2, 3.1.4.46
   Glycerophosphocholine + H2O => Choline + H+ + Glycerol-3-phosphate  (cytosol)
   Genes: sub:SUB0740 or sub:SUB0616

13. Phsophatidyl-L-serine carboxy-lyase, EC 4.1.1.65
   ps_BS + H+ <=> CO2 + Phosphatidylethanolamine  (cytosol)
   Genes: lbl:LBL_1850

Genes: bpu:BPUM_2891, sub:SUB0740, sub:SUB0616, sub:SUB1432, fsi:Flexsi_0525, sub:SUB1855, lbl:LBL_1850, sub:SUB0253, sub:SUB0940, xph:XppCFBP6546_13635, sub:SUB1691